bin.7.orig (franciscozorrilla/metaGEM): Transport, extracellular
Organism: an organism or community that the file does not name
24 reactions and 7 genes.
The model file names no subsystems; reactions are grouped by the subsystem or pathway that their identifiers have in BiGG, VMH, KEGG or MetaCyc, so a group may be only a fragment of its pathway.

1. 4 aminobutyrate reversible transport in via proton symport
   4-Aminobutanoate [extracellular space] + H+ [extracellular space] <=> 4-Aminobutanoate [cytosol] + H+ [cytosol]

2. Acetaldehyde reversible transport
   Acetaldehyde [extracellular space] <=> Acetaldehyde [cytosol]
   Genes: none (spontaneous)

3. N-acetyl-D-mannosamine transport via PTS
   Phosphoenolpyruvate [cytosol] + N-Acetyl-D-mannosamine [extracellular space] => N-Acetyl-D-mannosamine 6-phosphate [cytosol] + Pyruvate [cytosol]
   Genes: NODE_3002_length_1830_cov_2_708169 and NODE_6800_length_1180_cov_3_803556 and NODE_833_length_4278_cov_3_474544

4. ARGtiDF
   L-Arginine [extracellular space] <=> L-Arginine [cytosol]
   Genes: NODE_3824_length_1611_cov_3_401028

5. Benzoate transport (diffusion)
   Benzoate [extracellular space] <=> Benzoate [cytosol]
   Genes: none (spontaneous)

6. Citrate transport via succinate antiport
   Succinate [cytosol] + Citrate [extracellular space] => Citrate [cytosol] + Succinate [extracellular space]

7. CO2 transporter via diffusion
   CO2 [extracellular space] <=> CO2 [cytosol]
   Genes: none (spontaneous)

8. M-diaminopimelic acid ABC transport
   ATP [cytosol] + H2O [cytosol] + Meso-2,6-Diaminoheptanedioate [extracellular space] => Meso-2,6-Diaminoheptanedioate [cytosol] + ADP [cytosol] + H+ [cytosol] + Phosphate [cytosol]

9. Formate transport via diffusion
   Formate [extracellular space] <=> Formate [cytosol]
   Genes: NODE_8926_length_1023_cov_2_112603

10. Fructose transport via PEP:Pyr PTS (f6p generating)
   Phosphoenolpyruvate [cytosol] + D-Fructose [extracellular space] => D-Fructose 6-phosphate [cytosol] + Pyruvate [cytosol]
   Genes: NODE_3002_length_1830_cov_2_708169 and NODE_6800_length_1180_cov_3_803556 and NODE_833_length_4278_cov_3_474544

11. Guanine reversible transport via proton symport
   Guanine [extracellular space] + H+ [extracellular space] => Guanine [cytosol] + H+ [cytosol]
   Genes: NODE_5993_length_1262_cov_4_022370

12. H2O transport via diffusion
   H2O [extracellular space] <=> H2O [cytosol]
   Genes: none (spontaneous)

13. H2St
   Hydrogen sulfide [extracellular space] <=> Hydrogen sulfide [cytosol]
   Genes: none (spontaneous)

14. Hypoxanthine reversible transport via proton symport
   H+ [extracellular space] + Hypoxanthine [extracellular space] => H+ [cytosol] + Hypoxanthine [cytosol]
   Genes: NODE_5993_length_1262_cov_4_022370

15. Potassium reversible transport  via proton symport
   H+ [extracellular space] + Potassium [extracellular space] => H+ [cytosol] + Potassium [cytosol]
   Genes: NODE_1750_length_2534_cov_3_691004

16. Lactose transport via proton symport
   H+ [extracellular space] + Lactose [extracellular space] <=> H+ [cytosol] + Lactose [cytosol]

17. LYStiDF
   L-Lysine [extracellular space] <=> L-Lysine [cytosol]
   Genes: NODE_3824_length_1611_cov_3_401028

18. Ammonia reversible transport
   Ammonium [extracellular space] <=> Ammonium [cytosol]
   Genes: none (spontaneous)

19. NO transport (diffusion)
   Nitric oxide [extracellular space] <=> Nitric oxide [cytosol]

20. O2 transport  diffusion
   O2 [extracellular space] <=> O2 [cytosol]
   Genes: none (spontaneous)

21. Ornithine transport via diffusion
   Ornithine [extracellular space] <=> Ornithine [cytosol]
   Genes: NODE_3824_length_1611_cov_3_401028

22. Spermidine transport out via proton antiport
   Spermidine [cytosol] + H+ [extracellular space] => H+ [cytosol] + Spermidine [extracellular space]

23. Uracil transport via facilated diffusion
   Uracil [extracellular space] <=> Uracil [cytosol]

24. Uridine transport in via sodium symport
   Sodium [extracellular space] + Uridine [extracellular space] => Sodium [cytosol] + Uridine [cytosol]

Genes: NODE_3002_length_1830_cov_2_708169, NODE_6800_length_1180_cov_3_803556, NODE_833_length_4278_cov_3_474544, NODE_3824_length_1611_cov_3_401028, NODE_8926_length_1023_cov_2_112603, NODE_5993_length_1262_cov_4_022370, NODE_1750_length_2534_cov_3_691004